Alternate Carbon Metabolism in Thermocrinis albus DSM 14484
Subsystem of KBase model GCF_000025605.1, a genome-scale metabolic model of Thermocrinis albus DSM 14484. It holds 4 reactions and 2 genes.
The model file names no subsystems; reactions are grouped by the subsystem or pathway that their identifiers have in BiGG, VMH, KEGG or MetaCyc, so a group may be only a fragment of its pathway.

reaction | equation | compartment | EC | gene rule | PMID
Glycolate oxidase | Glycolate + Ubiquinone-8 <-> Glyoxalate + Ubiquinol-8 | cytosol | - | THAL_RS01035 | -
Glycolate oxidase | Glycolate + Menaquinone 8 -> Glyoxalate + Menaquinol 8 | cytosol | - | THAL_RS01035 | -
Glycolate oxidase | Glycolate + 2-Demethylmenaquinone 8 -> Glyoxalate + 2-Demethylmenaquinol 8 | cytosol | - | THAL_RS01035 | -
Amylomaltase (maltohexaose) | Maltose + Maltohexaose <-> D-Glucose + Maltoheptaose | cytosol | 2.4.1.25 | THAL_RS06325 | -

Genes: THAL_RS01035, THAL_RS06325